Valine, leucine and isoleucine degradation in an organism that the file does not name
Subsystem of halo_keggmodel_30 (Halo-GEM), a genome-scale metabolic model of an organism that the file does not name. It holds 34 reactions and 45 genes.

- NAD+ + CoA + 2-Methyl-3-oxopropanoate => NADH + CO2 + H+ + Propanoyl-CoA in the system. 2-Methyl-3-oxopropanoate:NAD+ oxidoreductase (CoA-propanoylating) (EC 1.2.1.27), encoded by g1455 or g1505 or g0884 or g0820. Included by getKEGGModelFromOrganism (using HMMs)
- Acetyl-CoA + Propanoyl-CoA <=> CoA + 2-Methylacetoacetyl-CoA in the system. acetyl-CoA:propanoyl-CoA 2-C-acetyltransferase; (EC 2.3.1.9, 2.3.1.16), encoded by g3298 or g3308 or g2206. Included by getKEGGModelFromOrganism (using HMMs)
- NAD+ + (2S,3S)-3-Hydroxy-2-methylbutanoyl-CoA <=> NADH + H+ + 2-Methylacetoacetyl-CoA in the system. (2S,3S)-3-hydroxy-2-methylbutanoyl-CoA:NAD+ oxidoreductase (EC 1.1.1.35, 1.1.1.178), encoded by g3307. Included by getKEGGModelFromOrganism (using HMMs)
- ATP + Propanoyl-CoA + HCO3- <=> ADP + Orthophosphate + (S)-Methylmalonyl-CoA in the system. propanoyl-CoA:carbon-dioxide ligase (ADP-forming) (EC 6.4.1.3), encoded by g0255 or g0079 or g0253. Included by getKEGGModelFromOrganism (using HMMs)
- 2-Oxoglutarate + L-Leucine <=> L-Glutamate + 4-Methyl-2-oxopentanoate in the system. L-Leucine:2-oxoglutarate aminotransferase (EC 2.6.1.6, 2.6.1.42, 2.6.1.67), encoded by g2635 or g2530. Included by getKEGGModelFromOrganism (using HMMs)
- 2-Oxoglutarate + L-Valine <=> L-Glutamate + 3-Methyl-2-oxobutanoic acid in the system. L-Valine:2-oxoglutarate aminotransferase (EC 2.6.1.6, 2.6.1.42), encoded by g2635 or g2530. Included by getKEGGModelFromOrganism (using HMMs)
- 2-Oxoglutarate + L-Isoleucine <=> L-Glutamate + (S)-3-Methyl-2-oxopentanoic acid in the system. L-Isoleucine:2-oxoglutarate aminotransferase (EC 2.6.1.42), encoded by g2635 or g2530. Included by getKEGGModelFromOrganism (using HMMs)
- 2-Oxoglutarate + L-3-Aminoisobutanoate <=> L-Glutamate + (S)-Methylmalonate semialdehyde in the system. L-3-amino-isobutanoate:2-oxoglutarate aminotransferase (EC 2.6.1.22), encoded by g1461 or g2668 or g0505 or g2840 or g2210 or g1605. Included by getKEGGModelFromOrganism (using HMMs)
- H2O + NAD+ + (S)-Methylmalonate semialdehyde => NADH + H+ + Methylmalonate in the system. (S)-Methylmalonate semialdehyde:NAD+ oxidoreductase (EC 1.2.1.3), encoded by g1006. Included by getKEGGModelFromOrganism (using HMMs)
- ATP + CoA + Methylmalonate => Diphosphate + AMP + (R)-Methylmalonyl-CoA in the system. methylmalonate:CoA ligase (AMP-forming) (EC 6.2.1.-), encoded by g3296 or g3257. Included by getKEGGModelFromOrganism (using HMMs)
- L-Alanine + (S)-Methylmalonate semialdehyde <=> Pyruvate + L-3-Aminoisobutanoate in the system. L-Alanine:3-oxopropanoate aminotransferase (EC 2.6.1.18), encoded by g2840 or g2210 or g1456. Included by getKEGGModelFromOrganism (using HMMs)
- NAD+ + (S)-3-Hydroxyisobutyrate <=> NADH + H+ + (S)-Methylmalonate semialdehyde in the system. 3-Hydroxy-2-methylpropanoate:NAD+ oxidoreductase (EC 1.1.1.31, 1.1.1.35), encoded by g0243 or g3025 or g3307. Included by getKEGGModelFromOrganism (using HMMs)
- Thiamin diphosphate + (S)-3-Methyl-2-oxopentanoic acid => CO2 + 2-Methyl-1-hydroxybutyl-ThPP in the system. rxn07434 (EC 1.2.4.4), encoded by g3756 or g3757. Included by getKEGGModelFromOrganism (using HMMs)
- Enzyme N6-(lipoyl)lysine + 2-Methyl-1-hydroxybutyl-ThPP => Thiamin diphosphate + [Dihydrolipoyllysine-residue (2-methylpropanoyl)transferase] S-(2-methylbutanoyl)dihydrolipoyllysine in the system. rxn07435 (EC 1.2.4.4), encoded by g3756 or g3757. Included by getKEGGModelFromOrganism (using HMMs)
- Thiamin diphosphate + 3-Methyl-2-oxobutanoic acid => CO2 + 2-Methyl-1-hydroxypropyl-ThPP in the system. rxn07430 (EC 1.2.4.4), encoded by g3756 or g3757. Included by getKEGGModelFromOrganism (using HMMs)
- Enzyme N6-(lipoyl)lysine + 2-Methyl-1-hydroxypropyl-ThPP => Thiamin diphosphate + [Dihydrolipoyllysine-residue (2-methylpropanoyl)transferase] S-(2-methylpropanoyl)dihydrolipoyllysine in the system. rxn07431 (EC 1.2.4.4), encoded by g3756 or g3757. Included by getKEGGModelFromOrganism (using HMMs)
- Thiamin diphosphate + 4-Methyl-2-oxopentanoate => CO2 + 3-Methyl-1-hydroxybutyl-ThPP in the system. rxn07432 (EC 1.2.4.4), encoded by g3756 or g3757. Included by getKEGGModelFromOrganism (using HMMs)
- Enzyme N6-(lipoyl)lysine + 3-Methyl-1-hydroxybutyl-ThPP => Thiamin diphosphate + [Dihydrolipoyllysine-residue (2-methylpropanoyl)transferase] S-(3-methylbutanoyl)dihydrolipoyllysine in the system. rxn07433 (EC 1.2.4.4), encoded by g3756 or g3757. Included by getKEGGModelFromOrganism (using HMMs)
- 3-Methylbutanoyl-CoA + Enzyme N6-(dihydrolipoyl)lysine <=> CoA + [Dihydrolipoyllysine-residue (2-methylpropanoyl)transferase] S-(3-methylbutanoyl)dihydrolipoyllysine in the system. 3-methylbutanoyl-CoA:enzyme N6-(dihydrolipoyl)lysine S-(3-methylbutanoyl)transferase (EC 2.3.1.168), encoded by g3758. Included by getKEGGModelFromOrganism (using HMMs)
- 2-Methylpropanoyl-CoA + Enzyme N6-(dihydrolipoyl)lysine <=> CoA + [Dihydrolipoyllysine-residue (2-methylpropanoyl)transferase] S-(2-methylpropanoyl)dihydrolipoyllysine in the system. 2-methylpropanoyl-CoA:enzyme N6-(dihydrolipoyl)lysine S-(2-methylpropanoyl)transferase (EC 2.3.1.168), encoded by g3758. Included by getKEGGModelFromOrganism (using HMMs)
- Enzyme N6-(dihydrolipoyl)lysine + (S)-2-Methylbutanoyl-CoA <=> CoA + [Dihydrolipoyllysine-residue (2-methylpropanoyl)transferase] S-(2-methylbutanoyl)dihydrolipoyllysine in the system. (S)-2-methylbutanoyl-CoA:enzyme N6-(dihydrolipoyl)lysine S-(2-methylbutanoyl)transferase (EC 2.3.1.168), encoded by g3758. Included by getKEGGModelFromOrganism (using HMMs)
- (S)-3-Hydroxy-3-methylglutaryl-CoA <=> Acetyl-CoA + Acetoacetate in the system. (S)-3-hydroxy-3-methylglutaryl-CoA acetoacetate-lyase (acetyl-CoA-forming) (EC 4.1.3.4), encoded by g0256. Included by getKEGGModelFromOrganism (using HMMs)
- 2 Acetyl-CoA <=> CoA + Acetoacetyl-CoA in the system. Acetyl-CoA:acetyl-CoA C-acetyltransferase (EC 2.3.1.9), encoded by g2299 or g3280 or g3298 or g2206. Included by getKEGGModelFromOrganism (using HMMs)
- Succinyl-CoA + Acetoacetate <=> Succinate + Acetoacetyl-CoA in the system. succinyl-CoA:acetoacetate CoA-transferase (EC 2.8.3.5), encoded by g3926 or g3925 or g2208. Included by getKEGGModelFromOrganism (using HMMs)
- (S)-3-Hydroxy-3-methylglutaryl-CoA <=> H2O + 3-Methylglutaconyl-CoA in the system. (S)-3-Hydroxy-3-methylglutaryl-CoA hydro-lyase (trans-3-methylglutaconyl-CoA-forming) (EC 4.2.1.18), encoded by g1729 or g0254 or g2509 or g1178. Included by getKEGGModelFromOrganism (using HMMs)
- ATP + HCO3- + 3-Methylcrotonyl-CoA <=> ADP + Orthophosphate + 3-Methylglutaconyl-CoA in the system. 3-Methylcrotonoyl-CoA:carbon-dioxide ligase (ADP-forming) (EC 6.4.1.4), encoded by g0255 or g0079 or g0253. Included by getKEGGModelFromOrganism (using HMMs)
- Acceptor + 2-Methylpropanoyl-CoA <=> Reduced acceptor + 2-Methylprop-2-enoyl-CoA in the system. 2-methylpropanoyl-CoA:(acceptor) 2,3-oxidoreductase (EC 1.3.8.1, 1.3.8.7, 1.3.99.12, 1.3.99.-), encoded by g0245 or g3297. Included by getKEGGModelFromOrganism (using HMMs)
- Acceptor + (S)-2-Methylbutanoyl-CoA <=> Reduced acceptor + 2-Methylbut-2-enoyl-CoA in the system. (S)-2-methylbutanoyl-CoA:acceptor 2,3-oxidoreductase (EC 1.3.8.1, 1.3.8.7, 1.3.99.12), encoded by g0245 or g3297. Included by getKEGGModelFromOrganism (using HMMs)
- (2S,3S)-3-Hydroxy-2-methylbutanoyl-CoA <=> H2O + 2-Methylbut-2-enoyl-CoA in the system. (2S,3S)-3-Hydroxy-2-methylbutanoyl-CoA hydro-liase (EC 4.2.1.17), encoded by g3307 or g1729 or g1628 or g2509 or g0244 or g1178. Included by getKEGGModelFromOrganism (using HMMs)
- H2O + 2-Methylprop-2-enoyl-CoA <=> (S)-3-Hydroxyisobutyryl-CoA in the system. (S)-3-Hydroxyisobutyryl-CoA hydro-lyase (EC 4.2.1.17), encoded by g3307 or g1729 or g1628 or g2509 or g0244 or g1178. Included by getKEGGModelFromOrganism (using HMMs)
- H2O + (S)-3-Hydroxyisobutyryl-CoA <=> CoA + (S)-3-Hydroxyisobutyrate in the system. (S)-3-Hydroxyisobutyryl-CoA hydrolase (EC 3.1.2.4), encoded by g0244. Included by getKEGGModelFromOrganism (using HMMs)
- FAD + 3-Methylbutanoyl-CoA <=> FADH2 + 3-Methylcrotonyl-CoA in the system. 3-methylbutanoyl-CoA:electron-transfer flavoprotein 2,3-oxidoreductase (EC 1.3.8.4, 1.3.8.7), encoded by g0252 or g0245 or g3297. Included by getKEGGModelFromOrganism (using HMMs)
- 3-Hydroxyisovaleryl-CoA <=> H2O + 3-Methylcrotonyl-CoA in the system. 3-hydroxyisovaleryl-CoA hydro-lyase (EC 4.2.1.17), encoded by g3307 or g1729 or g1628 or g2509 or g0244 or g1178. Included by getKEGGModelFromOrganism (using HMMs)
- NAD+ + Enzyme N6-(dihydrolipoyl)lysine <=> NADH + H+ + Enzyme N6-(lipoyl)lysine in the system. enzyme N6-(dihydrolipoyl)lysine:NAD+ oxidoreductase (EC 1.8.1.4), encoded by g3033 or g2494. Included by getKEGGModelFromOrganism (using HMMs)

Genes: g2299, g3280, g3298, g2206, g3926, g3925, g2208, g1455, g1505, g0884, g0820, g3308, g2635, g2530, g0256, g0255, g0079, g0253, g1729, g0254, g2509, g1178, g0245, g3297, g3758, g3296, g3257, g1006, g0252, g3307, g1628, g0244, g2840, g2210, g1456, g1461, g2668, g0505, g1605, g0243, g3025, g3756, g3757, g3033, g2494